One subsystem of I2R16 (sirno/misosoup), a genome-scale metabolic model of an organism or community that the file does not name: 23 reactions and 22 genes.
The model file names no subsystems; reactions are grouped by the subsystem or pathway that their identifiers have in BiGG, VMH, KEGG or MetaCyc, so a group may be only a fragment of its pathway.

reaction | equation | compartment | EC | gene rule | PMID
Adenylosuccinate synthase | L-Aspartate + GTP + IMP -> N6-(1,2-Dicarboxyethyl)-AMP + GDP + 2 H+ + Phosphate | cytosol | 6.3.4.4 | SEED_fig_6666666_304747_peg_273 | -
Adenylsuccinate lyase | N6-(1,2-Dicarboxyethyl)-AMP <-> AMP + Fumarate | cytosol | 4.3.2.2 | SEED_fig_6666666_304747_peg_2894 | -
Adenylosuccinate lyase | (S)-2-[5-Amino-1-(5-phospho-D-ribosyl)imidazole-4-carboxamido]succinate <-> 5-Amino-1-(5-Phospho-D-ribosyl)imidazole-4-carboxamide + Fumarate | cytosol | 4.3.2.2 | SEED_fig_6666666_304747_peg_2894 | -
Phosphoribosylaminoimidazolecarboxamide formyltransferase | 10-Formyltetrahydrofolate + 5-Amino-1-(5-Phospho-D-ribosyl)imidazole-4-carboxamide <-> 5-Formamido-1-(5-phospho-D-ribosyl)imidazole-4-carboxamide + 5,6,7,8-Tetrahydrofolate | cytosol | 2.1.2.3 | SEED_fig_6666666_304747_peg_2496 | -
IMP cyclohydrolase | H2O + IMP <-> 5-Formamido-1-(5-phospho-D-ribosyl)imidazole-4-carboxamide | cytosol | 3.5.4.10 | SEED_fig_6666666_304747_peg_2496 | -
Phosphoribosylglycinamide formyltransferase | 10-Formyltetrahydrofolate + N1-(5-Phospho-D-ribosyl)glycinamide <-> N2-Formyl-N1-(5-phospho-D-ribosyl)glycinamide + H+ + 5,6,7,8-Tetrahydrofolate | cytosol | 2.1.2.2 | SEED_fig_6666666_304747_peg_3885 | -
Phosphoribosylformylglycinamidine synthase | ATP + N2-Formyl-N1-(5-phospho-D-ribosyl)glycinamide + L-Glutamine + H2O -> ADP + 2-(Formamido)-N1-(5-phospho-D-ribosyl)acetamidine + L-Glutamate + H+ + Phosphate | cytosol | 6.3.5.3 | SEED_fig_6666666_304747_peg_1542 | -
Phosphoribosylaminoimidazole synthase | ATP + 2-(Formamido)-N1-(5-phospho-D-ribosyl)acetamidine -> ADP + 5-amino-1-(5-phospho-D-ribosyl)imidazole + 2 H+ + Phosphate | cytosol | 6.3.3.1 | SEED_fig_6666666_304747_peg_3886 | -
Phosphoribosylaminoimidazole carboxylase | 5-amino-1-(5-phospho-D-ribosyl)imidazole + ATP + Bicarbonate -> 5-phosphoribosyl-5-carboxyaminoimidazole + ADP + H+ + Phosphate | cytosol | 6.3.4.18 | SEED_fig_6666666_304747_peg_1241 | -
Phosphoribosylaminoimidazole carboxylase (mutase rxn) | 5-amino-1-(5-phospho-D-ribosyl)imidazole-4-carboxylate <-> 5-phosphoribosyl-5-carboxyaminoimidazole | cytosol | 5.4.99.18 | SEED_fig_6666666_304747_peg_1240 | -
Aspartate carbamoyltransferase | L-Aspartate + Carbamoyl phosphate -> N-Carbamoyl-L-aspartate + H+ + Phosphate | cytosol | 2.1.3.2 | SEED_fig_6666666_304747_peg_159 | -
Dihydroorotase | (S)-Dihydroorotate + H2O <-> N-Carbamoyl-L-aspartate + H+ | cytosol | 3.5.2.3 | SEED_fig_6666666_304747_peg_159 or SEED_fig_6666666_304747_peg_3012 | -
CTP synthase (glutamine) | ATP + L-Glutamine + H2O + UTP -> ADP + CTP + L-Glutamate + 2 H+ + Phosphate | cytosol | 6.3.4.2 | SEED_fig_6666666_304747_peg_2388 | -
Dihydoorotic acid dehydrogenase (quinone8) | (S)-Dihydroorotate + Ubiquinone-8 -> Orotate + Ubiquinol-8 | cytosol | - | SEED_fig_6666666_304747_peg_2950 | -
Orotate phosphoribosyltransferase | Orotidine 5'-phosphate + Diphosphate <-> Orotate + 5-Phospho-alpha-D-ribose 1-diphosphate | cytosol | 2.4.2.10 | SEED_fig_6666666_304747_peg_1304 | -
Glutamine phosphoribosyldiphosphate amidotransferase | L-Glutamine + H2O + 5-Phospho-alpha-D-ribose 1-diphosphate -> L-Glutamate + Diphosphate + 5-Phospho-beta-D-ribosylamine | cytosol | 2.4.2.14 | SEED_fig_6666666_304747_peg_504 | -
Phosphoribosylglycinamide synthase | ATP + Glycine + 5-Phospho-beta-D-ribosylamine <-> ADP + N1-(5-Phospho-D-ribosyl)glycinamide + H+ + Phosphate | cytosol | 6.3.4.13 | SEED_fig_6666666_304747_peg_2489 | -
Dihydroorotic acid (menaquinone-8) | (S)-Dihydroorotate + Menaquinone 8 -> Menaquinol 8 + Orotate | cytosol | - | SEED_fig_6666666_304747_peg_2950 | -
Dihydoorotic acid dehydrogenase  irreversible | (S)-Dihydroorotate + O2 -> Hydrogen peroxide + Orotate | cytosol | 1.3.99.11 | SEED_fig_6666666_304747_peg_322 | -
IMP dehydrogenase | H2O + IMP + NAD+ -> H+ + NADH + Xanthosine 5'-phosphate | cytosol | 1.1.1.205 | SEED_fig_6666666_304747_peg_1293 or SEED_fig_6666666_304747_peg_1550 or SEED_fig_6666666_304747_peg_2280 | -
GMP synthase | ATP + L-Glutamine + H2O + Xanthosine 5'-phosphate -> AMP + L-Glutamate + GMP + 2 H+ + Diphosphate | cytosol | 6.3.5.2 | SEED_fig_6666666_304747_peg_1549 | -
Orotidine-5'-phosphate decarboxylase | H+ + Orotidine 5'-phosphate -> CO2 + UMP | cytosol | 4.1.1.23 | SEED_fig_6666666_304747_peg_863 | -
Phosphoribosylaminoimidazolesuccinocarboxamide synthase | 5-amino-1-(5-phospho-D-ribosyl)imidazole-4-carboxylate + L-Aspartate + ATP -> (S)-2-[5-Amino-1-(5-phospho-D-ribosyl)imidazole-4-carboxamido]succinate + ADP + H+ + Phosphate | cytosol | 6.3.2.6 | SEED_fig_6666666_304747_peg_3758 | -

Subsystem: Purine and Pyrimidine Biosynthesis